SRR9205563.asm1 (Gibbons-Lab/2021_microbiome_course_data): Sulfur metabolism
Organism: an organism or community that the file does not name
5 reactions and 3 genes.
The model file names no subsystems; reactions are grouped by the subsystem or pathway that their identifiers have in BiGG, VMH, KEGG or MetaCyc, so a group may be only a fragment of its pathway.

1. Adenosine 5'-phosphosulfate reductase; (APSR), EC 1.8.4.10
   Adenosine 5'-phosphosulfate + Reduced thioredoxin => AMP + 2 H+ + Sulfite + Oxidized thioredoxin  (cytosol)
   Genes: k141_28_130 or k141_61_45
   KEGG R07176; MetaNetX MNXR95901

2. FMNH2 dependent monooxygenase (FDMOtau)
   Reduced FMN + O2 + Taurine => Aminoacetaldehyde + FMN C17H19N4O9P + H2O + H+ + Sulfite  (cytosol)
   MetaNetX MNXR99498

3. Aminoacetaldehyde oxidation (ALDD31)
   Aminoacetaldehyde + H2O + NAD+ <=> Glycine + 2 H+ + NADH  (cytosol)
   MetaNetX MNXR95752

4. Metanesulfonate reductase  NADPH2 (MSULR), EC 1.8.2.2
   Methanethiol + 3 H2O + 3 NADP+ <=> 4 H+ + Methanesulfonate + 3 NADPH  (cytosol)
   MetaNetX MNXR101743

5. Sulfite reductase (menaquinol) periplasmic (SULR2pp)
   2 H+ [periplasm] + 3 Menaquinol 8 [cytosol] + Sulfite [periplasm] => 3 H2O [periplasm] + Hydrogen sulfide [periplasm] + 3 Menaquinone 8 [cytosol]
   Genes: k141_69_62
   MetaNetX MNXR104651

Genes: k141_28_130, k141_61_45, k141_69_62